MetaCyc:glycolysis II (from fructose 6-phosphate) in an organism or community that the file does not name
Subsystem of Model Exported from COBRA Toolbox (emilpaulitz/PCM), a genome-scale metabolic model of an organism or community that the file does not name. It holds 28 reactions and 17 genes.

- Adenosine 5-diphosphate + Phosphoenolpyruvate + H+, proton -> Adenosine 5-triphosphate + Pyruvate in the chloroplast. Pyr kinase (EC 2.7.1.40), encoded by ATN13_1G39140 and ATN13_3G32230.
- H2O, water + Adenosine 5-triphosphate + Pyruvate -> Adenosine 5-monophosphate + Orthophosphate + Phosphoenolpyruvate + 2 H+, proton in the chloroplast. ATP:pyruvate,water phosphotransferase, no gene assigned. Evidence and GPR from Uniprot or BRENDA
- Adenosine 5-diphosphate + Phosphoenolpyruvate + H+, proton -> Adenosine 5-triphosphate + Pyruvate in the chloroplast. Pyr kinase (EC 2.7.1.40), encoded by ATN13_3G32230 and ATN13_5G52030.
- Adenosine 5-triphosphate + H+, proton + D-Fructose 6-phosphate -> Adenosine 5-diphosphate + Fructose 1,6-bisphosphate in the chloroplast. ATP:D-fructose-6-phosphate 1-phosphotransferase (EC 2.7.1.11), encoded by ATN13_2G22210.
- Adenosine 5-diphosphate + 3-Phospho-D-glyceroyl phosphate -> Adenosine 5-triphosphate + 3-Phosphoglycerate in the chloroplast. ATP:3-phospho-D-glycerate 1-phosphotransferase (reversible) (EC 2.7.2.3), encoded by ATN13_1G50940.
- Adenosine 5-triphosphate + H+, proton + D-Fructose 6-phosphate -> Adenosine 5-diphosphate + Fructose 1,6-bisphosphate in the chloroplast. ATP:D-fructose-6-phosphate 1-phosphotransferase (EC 2.7.1.11), encoded by ATN13_5G60460.
- Adenosine 5-diphosphate + 3-Phospho-D-glyceroyl phosphate -> Adenosine 5-triphosphate + 3-Phosphoglycerate in the chloroplast. ATP:3-phospho-D-glycerate 1-phosphotransferase (reversible) (EC 2.7.2.3), encoded by ATN13_3G21670.
- Adenosine 5-triphosphate + 3-Phosphoglycerate -> Adenosine 5-diphosphate + 3-Phospho-D-glyceroyl phosphate in the chloroplast. ATP:3-phospho-D-glycerate 1-phosphotransferase (EC 2.7.2.3), encoded by ATN13_1G50940.
- Nicotinamide adenine dinucleotide - reduced + H+, proton + 3-Phospho-D-glyceroyl phosphate -> Orthophosphate + Glyceraldehyde 3-phosphate + Nicotinamide adenine dinucleotide in the chloroplast. D-glyceraldehyde-3-phosphate:NAD+ oxidoreductase (phosphorylating) (reversible) (EC 1.2.1.12), encoded by ATN13_1G25120.
- Glyceraldehyde 3-phosphate -> glycerone phosphate in the chloroplast. D-glyceraldehyde-3-phosphate aldose-ketose-isomerase (EC 5.3.1.1), encoded by ATN13_2G21080.
- glycerone phosphate -> Glyceraldehyde 3-phosphate in the chloroplast. D-glyceraldehyde-3-phosphate aldose-ketose-isomerase (reversible) (EC 5.3.1.1), encoded by ATN13_2G21080.
- Orthophosphate + Glyceraldehyde 3-phosphate + Nicotinamide adenine dinucleotide -> Nicotinamide adenine dinucleotide - reduced + H+, proton + 3-Phospho-D-glyceroyl phosphate in the chloroplast. D-glyceraldehyde-3-phosphate:NAD+ oxidoreductase (phosphorylating) (EC 1.2.1.12), encoded by ATN13_1G25120.
- Nicotinamide adenine dinucleotide - reduced + H+, proton + 3-Phospho-D-glyceroyl phosphate -> Orthophosphate + Glyceraldehyde 3-phosphate + Nicotinamide adenine dinucleotide in the chloroplast. D-glyceraldehyde-3-phosphate:NAD+ oxidoreductase (phosphorylating) (reversible) (EC 1.2.1.12), encoded by ATN13_1G71700.
- Orthophosphate + Glyceraldehyde 3-phosphate + Nicotinamide adenine dinucleotide -> Nicotinamide adenine dinucleotide - reduced + H+, proton + 3-Phospho-D-glyceroyl phosphate in the chloroplast. D-glyceraldehyde-3-phosphate:NAD+ oxidoreductase (phosphorylating) (EC 1.2.1.12), encoded by ATN13_1G71700.
- 4 H+, proton + glycerone phosphate + Glyceraldehyde 3-phosphate -> Fructose 1,6-bisphosphate in the chloroplast. D-fructose-1,6-bisphosphate D-glyceraldehyde-3-phosphate-lyase (glycerone-phosphate-forming) (reversible) (EC 4.1.2.13), encoded by ATN13_2G10240.
- H2O, water + Fructose 1,6-bisphosphate -> Orthophosphate + 2 H+, proton + D-Fructose 6-phosphate in the chloroplast. D-Fructose-1,6-bisphosphate 1-phosphohydrolase (EC 3.1.3.11), encoded by ATN13_3G49640.
- 4 H+, proton + glycerone phosphate + Glyceraldehyde 3-phosphate -> Fructose 1,6-bisphosphate in the chloroplast. D-fructose-1,6-bisphosphate D-glyceraldehyde-3-phosphate-lyase (glycerone-phosphate-forming) (reversible) (EC 4.1.2.13), encoded by ATN13_2G21250.
- Fructose 1,6-bisphosphate -> 4 H+, proton + glycerone phosphate + Glyceraldehyde 3-phosphate in the chloroplast. D-fructose-1,6-bisphosphate D-glyceraldehyde-3-phosphate-lyase (glycerone-phosphate-forming) (EC 4.1.2.13), encoded by ATN13_2G10240.
- 4 H+, proton + glycerone phosphate + Glyceraldehyde 3-phosphate -> Fructose 1,6-bisphosphate in the chloroplast. D-fructose-1,6-bisphosphate D-glyceraldehyde-3-phosphate-lyase (glycerone-phosphate-forming) (reversible) (EC 4.1.2.13), encoded by ATN13_4G46090.
- Fructose 1,6-bisphosphate -> 4 H+, proton + glycerone phosphate + Glyceraldehyde 3-phosphate in the chloroplast. D-fructose-1,6-bisphosphate D-glyceraldehyde-3-phosphate-lyase (glycerone-phosphate-forming) (EC 4.1.2.13), encoded by ATN13_2G21250.
- Fructose 1,6-bisphosphate -> 4 H+, proton + glycerone phosphate + Glyceraldehyde 3-phosphate in the chloroplast. D-fructose-1,6-bisphosphate D-glyceraldehyde-3-phosphate-lyase (glycerone-phosphate-forming) (EC 4.1.2.13), encoded by ATN13_4G46090.
- Adenosine 5-triphosphate + 3-Phosphoglycerate -> Adenosine 5-diphosphate + 3-Phospho-D-glyceroyl phosphate in the chloroplast. ATP:3-phospho-D-glycerate 1-phosphotransferase (EC 2.7.2.3), encoded by ATN13_3G21670.
- 3-Phosphoglycerate -> 2-Phosphoglycerate in the chloroplast. D-phosphoglycerate 2,3-phosphomutase (reversible) (EC 5.4.2.11), encoded by ATN13_1G30680.
- 2-Phosphoglycerate -> H2O, water + Phosphoenolpyruvate in the chloroplast. 2-phospho-D-glycerate hydro-lyase (phosphoenolpyruvate-forming) (EC 4.2.1.11), encoded by ATN13_1G66490.
- H2O, water + Phosphoenolpyruvate -> 2-Phosphoglycerate in the chloroplast. 2-phospho-D-glycerate hydro-lyase (phosphoenolpyruvate-forming) (reversible) (EC 4.2.1.11), encoded by ATN13_1G66490.
- 2-Phosphoglycerate -> 3-Phosphoglycerate in the chloroplast. D-phosphoglycerate 2,3-phosphomutase (EC 5.4.2.11), encoded by ATN13_1G30680.
- 3-Phosphoglycerate -> 2-Phosphoglycerate in the chloroplast. D-phosphoglycerate 2,3-phosphomutase (reversible) (EC 5.4.2.11), encoded by ATN13_1G70270.
- 2-Phosphoglycerate -> 3-Phosphoglycerate in the chloroplast. D-phosphoglycerate 2,3-phosphomutase (EC 5.4.2.11), encoded by ATN13_1G70270.